EMBL GEMs Actinomyces johnsonii F0542: Valine, leucine, and isoleucine metabolism
Organism: Actinomyces johnsonii F0542
15 reactions and 12 genes.
The model file names no subsystems; reactions are grouped by the subsystem or pathway that their identifiers have in BiGG, VMH, KEGG or MetaCyc, so a group may be only a fragment of its pathway.

1. Acetolactate synthase (ACLS), EC 2.2.1.6
   H+ + 2 Pyruvate => (S)-2-Acetolactate + CO2  (cytosol)
   Genes: WP_003784785.1 and WP_021609518.1

2. Ketol-acid reductoisomerase (2,3-dihydroxy-3-methylbutanoate) (KARA1), EC 1.1.1.86
   (R)-2,3-Dihydroxy-3-methylbutanoate + NADP+ <=> (S)-2-Acetolactate + H+ + NADPH  (cytosol)
   Genes: WP_009233758.1

3. Dihydroxy-acid dehydratase (2,3-dihydroxy-3-methylbutanoate) (DHAD1), EC 4.2.1.9
   (R)-2,3-Dihydroxy-3-methylbutanoate => 3-Methyl-2-oxobutanoate + H2O  (cytosol)
   Genes: WP_009234859.1

4. 2-isopropylmalate synthase (IPPS), EC 2.3.3.13
   3-Methyl-2-oxobutanoate + Acetyl-CoA + H2O => 3-Carboxy-3-hydroxy-4-methylpentanoate + CoA + H+  (cytosol)
   Genes: WP_034472160.1

5. 2-isopropylmalate hydratase (IPPMIb), EC 4.2.1.33
   2-Isopropylmaleate + H2O <=> 3-Carboxy-3-hydroxy-4-methylpentanoate  (cytosol)
   Genes: WP_009233632.1 and WP_009233633.1

6. Valine transaminase (VALTA), EC 2.6.1.6
   2-Oxoglutarate + L-Valine <=> 3-Methyl-2-oxobutanoate + L-Glutamate  (cytosol)
   Genes: WP_021609514.1

7. Isoleucine transaminase (ILETA), EC 2.6.1.42
   2-Oxoglutarate + L-Isoleucine <=> (S)-3-Methyl-2-oxopentanoate + L-Glutamate  (cytosol)
   Genes: WP_021609514.1

8. Leucine transaminase (LEUTA), EC 2.6.1.67
   2-Oxoglutarate + L-Leucine <=> 4-Methyl-2-oxopentanoate + L-Glutamate  (cytosol)
   Genes: WP_021609514.1

9. 3-isopropylmalate dehydrogenase (IPMD), EC 1.1.1.85
   3-Carboxy-2-hydroxy-4-methylpentanoate + NAD+ => 3-Carboxy-4-methyl-2-oxopentanoate + H+ + NADH  (cytosol)
   Genes: WP_021609515.1

10. 2-Oxo-4-methyl-3-carboxypentanoate decarboxylation (OMCDC), EC 1.1.1.85
   3-Carboxy-4-methyl-2-oxopentanoate + H+ => 4-Methyl-2-oxopentanoate + CO2  (cytosol)
   Genes: none (spontaneous)

11. 3-isopropylmalate dehydratase (IPPMIa), EC 4.2.1.33
   3-Carboxy-2-hydroxy-4-methylpentanoate <=> 2-Isopropylmaleate + H2O  (cytosol)
   Genes: WP_009233632.1 and WP_009233633.1

12. L-threonine deaminase (THRD_L), EC 4.3.1.19
   L-Threonine => 2-Oxobutanoate + Ammonium  (cytosol)
   Genes: WP_021609341.1 or WP_021609668.1 or WP_034472369.1

13. 2-aceto-2-hydroxybutanoate synthase (ACHBS), EC 2.2.1.6
   2-Oxobutanoate + H+ + Pyruvate => (S)-2-Aceto-2-hydroxybutanoate + CO2  (cytosol)

14. Ketol-acid reductoisomerase (2-Acetolactate) (KARA2), EC 1.1.1.86
   (S)-2-Aceto-2-hydroxybutanoate + H+ + NADPH <=> (R)-2,3-Dihydroxy-3-methylpentanoate + NADP+  (cytosol)
   Genes: WP_009233758.1

15. Dihydroxy-acid dehydratase (2,3-dihydroxy-3-methylpentanoate) (DHAD2), EC 4.2.1.9
   (R)-2,3-Dihydroxy-3-methylpentanoate => (S)-3-Methyl-2-oxopentanoate + H2O  (cytosol)
   Genes: WP_009234859.1